bin7.mdl (vicru93/Community-scale-metabolic-modelling-in-AD): Glycerophospholipid metabolism
Organism: an organism or community that the file does not name
35 reactions and 13 genes.
The model file names no subsystems; reactions are grouped by the subsystem or pathway that their identifiers have in BiGG, VMH, KEGG or MetaCyc, so a group may be only a fragment of its pathway.

1. 1-tetradecanoyl-sn-glycerol 3-phosphate O-acyltransferase (n-C14:0), EC 2.3.1.51
   H+ + Myristoyl-ACP + 1-tetradecanoyl-sn-glycerol 3-phosphate => ACP + 1,2-ditetradecanoyl-sn-glycerol 3-phosphate  (cytosol)
   Genes: bin7.fa_assembly.RAST.CDS.871
   MetaNetX MNXR120588

2. CDP-diacylglycerol synthetase (n-C14:0), EC 2.7.7.41
   CTP + 1,2-ditetradecanoyl-sn-glycerol 3-phosphate => PPi + H+ + CDP-1,2-ditetradecanoylglycerol  (cytosol)
   Genes: bin7.fa_assembly.RAST.CDS.499 and bin7.fa_assembly.RAST.CDS.499_mRNA
   MetaNetX MNXR97155

3. Phosphatidylglycerol synthase (n-C14:0), EC 2.7.8.5
   Glycerol-3-phosphate + CDP-1,2-ditetradecanoylglycerol <=> CMP + Phosphatidylglycerophosphate ditetradecanoyl  (cytosol)
   Genes: bin7.fa_assembly.RAST.CDS.356 and bin7.fa_assembly.RAST.CDS.356_mRNA
   MetaNetX MNXR135938

4. phosphatidylglycerol phosphate phosphatase (n-C14:0), EC 3.1.3.27
   H2O + Phosphatidylglycerophosphate ditetradecanoyl => Phosphate + H+ + Phosphatidylglycerol ditetradecanoyl  (cytosol)
   Genes: bin7.fa_assembly.RAST.CDS.751_mRNA and bin7.fa_assembly.RAST.CDS.751
   MetaNetX MNXR135934

5. Glycerophosphodiester phosphodiesterase (Glycerophosphoglycerol), EC 3.1.4.46
   H2O + Glycerophosphoglycerol => H+ + Glycerol-3-phosphate + Glycerol  (cytosol)
   Genes: bin7.fa_assembly.RAST.CDS.109_mRNA and bin7.fa_assembly.RAST.CDS.244_mRNA and bin7.fa_assembly.RAST.CDS.220_mRNA and bin7.fa_assembly.RAST.CDS.220 and bin7.fa_assembly.RAST.CDS.109 and bin7.fa_assembly.RAST.CDS.244
   Rhea 29908; MetaNetX MNXR100413

6. Phosphatidylglycerol synthase (n-C16:0), EC 2.7.8.5
   Glycerol-3-phosphate + CDP-1,2-dihexadecanoylglycerol <=> CMP + Phosphatidylglycerophosphate dihexadecanoyl  (cytosol)
   Genes: bin7.fa_assembly.RAST.CDS.356 and bin7.fa_assembly.RAST.CDS.356_mRNA
   MetaNetX MNXR102592

7. phosphatidylglycerol phosphate phosphatase (n-C16:0), EC 3.1.3.27
   H2O + Phosphatidylglycerophosphate dihexadecanoyl => Phosphate + H+ + Phosphatidylglycerol dihexadecanoyl  (cytosol)
   Genes: bin7.fa_assembly.RAST.CDS.751_mRNA and bin7.fa_assembly.RAST.CDS.751
   MetaNetX MNXR102563

8. Phosphatidylglycerol synthase (n-C18:1), EC 2.7.8.5
   Glycerol-3-phosphate + CDP-1,2-dioctadec-11-enoylglycerol <=> CMP + Phosphatidylglycerophosphate dioctadec-11-enoyl  (cytosol)
   Genes: bin7.fa_assembly.RAST.CDS.356 and bin7.fa_assembly.RAST.CDS.356_mRNA
   MetaNetX MNXR135940

9. phosphatidylglycerol phosphate phosphatase (n-C18:1), EC 3.1.3.27
   H2O + Phosphatidylglycerophosphate dioctadec-11-enoyl => Phosphate + H+ + Phosphatidylglycerol dioctadec-11-enoyl  (cytosol)
   Genes: bin7.fa_assembly.RAST.CDS.751_mRNA and bin7.fa_assembly.RAST.CDS.751
   MetaNetX MNXR135936

10. Phosphatidylglycerol synthase (n-C18:0), EC 2.7.8.5
   Glycerol-3-phosphate + CDP-1,2-dioctadecanoylglycerol <=> CMP + Phosphatidylglycerophosphate dioctadecanoyl  (cytosol)
   Genes: bin7.fa_assembly.RAST.CDS.356 and bin7.fa_assembly.RAST.CDS.356_mRNA
   MetaNetX MNXR102595

11. phosphatidylglycerol phosphate phosphatase (n-C18:0), EC 3.1.3.27
   H2O + Phosphatidylglycerophosphate dioctadecanoyl => Phosphate + H+ + Phosphatidylglycerol dioctadecanoyl  (cytosol)
   Genes: bin7.fa_assembly.RAST.CDS.751_mRNA and bin7.fa_assembly.RAST.CDS.751
   MetaNetX MNXR102566

12. Phosphatidylglycerol synthase (n-C14:1), EC 2.7.8.5
   Glycerol-3-phosphate + CDP-1,2-ditetradec-7-enoylglycerol <=> CMP + Phosphatidylglycerophosphate ditetradec-7-enoyl  (cytosol)
   Genes: bin7.fa_assembly.RAST.CDS.356 and bin7.fa_assembly.RAST.CDS.356_mRNA
   MetaNetX MNXR135939

13. phosphatidylglycerol phosphate phosphatase (n-C14:1), EC 3.1.3.27
   H2O + Phosphatidylglycerophosphate ditetradec-7-enoyl => Phosphate + H+ + Phosphatidylglycerol ditetradec-7-enoyl  (cytosol)
   Genes: bin7.fa_assembly.RAST.CDS.751_mRNA and bin7.fa_assembly.RAST.CDS.751
   MetaNetX MNXR135935

14. Glycerophosphodiester phosphodiesterase (Glycerophosphoserine), EC 3.1.4.46
   H2O + Glycerophosphoserine <=> L-Serine + H+ + Glycerol-3-phosphate  (cytosol)
   Genes: bin7.fa_assembly.RAST.CDS.109_mRNA and bin7.fa_assembly.RAST.CDS.244_mRNA and bin7.fa_assembly.RAST.CDS.220_mRNA and bin7.fa_assembly.RAST.CDS.220 and bin7.fa_assembly.RAST.CDS.109 and bin7.fa_assembly.RAST.CDS.244
   Rhea 29876; MetaNetX MNXR100412

15. Phosphatidylserine syntase (n-C18:0), EC 2.7.8.8
   L-Serine + CDP-1,2-dioctadecanoylglycerol => CMP + 2 H+ + phosphatidylserine dioctadecanoyl  (cytosol)
   MetaNetX MNXR103271

16. Phosphatidylserine decarboxylase (n-C18:0), EC 4.1.1.65
   phosphatidylserine dioctadecanoyl + 2 H+ => CO2 + phosphatidylethanolamine dioctadecanoyl  (cytosol)
   MetaNetX MNXR103234

17. Phosphatidylglycerol synthase (n-C12:0), EC 2.7.8.5
   Glycerol-3-phosphate + CDP-1,2-didodecanoylglycerol <=> CMP + Phosphatidylglycerophosphate didodecanoyl  (cytosol)
   Genes: bin7.fa_assembly.RAST.CDS.356 and bin7.fa_assembly.RAST.CDS.356_mRNA
   MetaNetX MNXR135937

18. phosphatidylglycerol phosphate phosphatase (n-C14:0), EC 3.1.3.27
   H2O + Phosphatidylglycerophosphate didodecanoyl => Phosphate + H+ + Phosphatidylglycerol didodecanoyl  (cytosol)
   Genes: bin7.fa_assembly.RAST.CDS.751_mRNA and bin7.fa_assembly.RAST.CDS.751
   MetaNetX MNXR135933

19. Phosphatidylglycerol synthase (n-C16:1), EC 2.7.8.5
   Glycerol-3-phosphate + CDP-1,2-dihexadec-9-enoylglycerol <=> CMP + Phosphatidylglycerophosphate dihexadec-9-enoyl  (cytosol)
   Genes: bin7.fa_assembly.RAST.CDS.356 and bin7.fa_assembly.RAST.CDS.356_mRNA
   MetaNetX MNXR102594

20. phosphatidylglycerol phosphate phosphatase (n-C16:1), EC 3.1.3.27
   H2O + Phosphatidylglycerophosphate dihexadec-9-enoyl => Phosphate + H+ + Phosphatidylglycerol dihexadec-9-enoyl  (cytosol)
   Genes: bin7.fa_assembly.RAST.CDS.751_mRNA and bin7.fa_assembly.RAST.CDS.751
   MetaNetX MNXR102565

21. 1-tetradecanoyl-sn-glycerol 3-phosphate O-acyltransferase (n-C12:0), EC 2.3.1.51
   H+ + Dodecanoyl-ACP + 1-dodecanoyl-sn-glycerol 3-phosphate => ACP + 1,2-didodecanoyl-sn-glycerol 3-phosphate  (cytosol)
   Genes: bin7.fa_assembly.RAST.CDS.871
   MetaNetX MNXR135724

22. CDP-diacylglycerol synthetase (n-C12:0), EC 2.7.7.41
   CTP + 1,2-didodecanoyl-sn-glycerol 3-phosphate => PPi + H+ + CDP-1,2-didodecanoylglycerol  (cytosol)
   Genes: bin7.fa_assembly.RAST.CDS.499 and bin7.fa_assembly.RAST.CDS.499_mRNA
   MetaNetX MNXR97154

23. sn-Glycero-3-phosphocholine glycerophosphohydrolase, EC 3.1.4.46, 3.1.4.2
   H2O + Glycerophosphocholine => H+ + Glycerol-3-phosphate + Choline  (cytosol)
   Genes: bin7.fa_assembly.RAST.CDS.109_mRNA and bin7.fa_assembly.RAST.CDS.244_mRNA and bin7.fa_assembly.RAST.CDS.220_mRNA and bin7.fa_assembly.RAST.CDS.220 and bin7.fa_assembly.RAST.CDS.109 and bin7.fa_assembly.RAST.CDS.244
   Rhea 16062, 16064; KEGG R01030; MetaNetX MNXR100410, MNXR141159

24. 1-hexadecanoyl-sn-glycerol 3-phosphate O-acyltransferase (n-C16:0), EC 2.3.1.51
   H+ + Palmitoyl-ACP + 1-hexadecanoyl-sn-glycerol 3-phosphate => ACP + 1,2-dihexadecanoyl-sn-glycerol 3-phosphate  (cytosol)
   Genes: bin7.fa_assembly.RAST.CDS.871
   MetaNetX MNXR135726

25. CDP-diacylglycerol synthetase (n-C16:0), EC 2.7.7.41
   CTP + 1,2-dihexadecanoyl-sn-glycerol 3-phosphate => PPi + H+ + CDP-1,2-dihexadecanoylglycerol  (cytosol)
   Genes: bin7.fa_assembly.RAST.CDS.499 and bin7.fa_assembly.RAST.CDS.499_mRNA
   MetaNetX MNXR97157

26. 1-tetradec-7-enoyl-sn-glycerol 3-phosphate O-acyltransferase (n-C14:1), EC 2.3.1.51
   H+ + Tetradecenoyl-ACP + 1-tetradec-7-enoyl-sn-glycerol 3-phosphate => ACP + 1,2-ditetradec-7-enoyl-sn-glycerol 3-phosphate  (cytosol)
   Genes: bin7.fa_assembly.RAST.CDS.871
   MetaNetX MNXR135725

27. CDP-diacylglycerol synthetase (n-C14:1), EC 2.7.7.41
   CTP + 1,2-ditetradec-7-enoyl-sn-glycerol 3-phosphate => PPi + H+ + CDP-1,2-ditetradec-7-enoylglycerol  (cytosol)
   Genes: bin7.fa_assembly.RAST.CDS.499 and bin7.fa_assembly.RAST.CDS.499_mRNA
   MetaNetX MNXR97156

28. 1-octadec-7-enoyl-sn-glycerol 3-phosphate O-acyltransferase (n-C18:1), EC 2.3.1.51
   H+ + Octadecenoyl-ACP + 1-octadec-11-enoyl-sn-glycerol 3-phosphate => ACP + 1,2-dioctadec-11-enoyl-sn-glycerol 3-phosphate  (cytosol)
   Genes: bin7.fa_assembly.RAST.CDS.871
   MetaNetX MNXR135729

29. CDP-diacylglycerol synthetase (n-C18:1), EC 2.7.7.41
   CTP + 1,2-dioctadec-11-enoyl-sn-glycerol 3-phosphate => PPi + H+ + CDP-1,2-dioctadec-11-enoylglycerol  (cytosol)
   Genes: bin7.fa_assembly.RAST.CDS.499 and bin7.fa_assembly.RAST.CDS.499_mRNA
   MetaNetX MNXR97161

30. sn-Glycero-3-phosphoethanolamine glycerophosphohydrolase, EC 3.1.4.46, 3.1.4.2
   H2O + Glycerophosphoethanolamine => H+ + Glycerol-3-phosphate + Aminoethanol  (cytosol)
   Genes: bin7.fa_assembly.RAST.CDS.109_mRNA and bin7.fa_assembly.RAST.CDS.244_mRNA and bin7.fa_assembly.RAST.CDS.220_mRNA and bin7.fa_assembly.RAST.CDS.220 and bin7.fa_assembly.RAST.CDS.109 and bin7.fa_assembly.RAST.CDS.244
   Rhea 29322; KEGG R01470; MetaNetX MNXR141883, MNXR100411

31. 1-octadecanoyl-sn-glycerol 3-phosphate O-acyltransferase (n-C18:0), EC 2.3.1.51
   2 H+ + Octadecanoyl-ACP + 1-octadecanoyl-sn-glycerol 3-phosphate => ACP + 1,2-dioctadecanoyl-sn-glycerol 3-phosphate  (cytosol)
   Genes: bin7.fa_assembly.RAST.CDS.871
   MetaNetX MNXR135728

32. CDP-diacylglycerol synthetase (n-C18:0), EC 2.7.7.41
   CTP + 1,2-dioctadecanoyl-sn-glycerol 3-phosphate => PPi + H+ + CDP-1,2-dioctadecanoylglycerol  (cytosol)
   Genes: bin7.fa_assembly.RAST.CDS.499 and bin7.fa_assembly.RAST.CDS.499_mRNA
   MetaNetX MNXR97160

33. 1-hexadec-7-enoyl-sn-glycerol 3-phosphate O-acyltransferase (n-C16:1), EC 2.3.1.51
   H+ + Hexadecenoyl-ACP + 1-hexadec-9-enoyl-sn-glycerol 3-phosphate => ACP + 1,2-dihexadec-9-enoyl-sn-glycerol 3-phosphate  (cytosol)
   Genes: bin7.fa_assembly.RAST.CDS.871
   MetaNetX MNXR135727

34. CDP-diacylglycerol synthetase (n-C16:1), EC 2.7.7.41
   CTP + 1,2-dihexadec-9-enoyl-sn-glycerol 3-phosphate => PPi + H+ + CDP-1,2-dihexadec-9-enoylglycerol  (cytosol)
   Genes: bin7.fa_assembly.RAST.CDS.499 and bin7.fa_assembly.RAST.CDS.499_mRNA
   MetaNetX MNXR97159

35. sn-Glycerol-3-phosphate:NAD+ 2-oxidoreductase, EC 1.1.1.8, 1.1.1.94
   NADH + H+ + Glycerone-phosphate => NAD + Glycerol-3-phosphate  (cytosol)
   Rhea 11095; KEGG R00842; MetaNetX MNXR99876